Pyrimidine metabolism in Kluyveromyces marxianus
Subsystem of The Consensus Genome-Scale Metabolic Model of Kluyveromyces marxianus (LabFisUFV/KmarxianusEthanol), a genome-scale metabolic model of Kluyveromyces marxianus. It holds 69 reactions and 36 genes.

- (S)-dihydroorotate + fumarate <=> orotate + succinate in the mitochondrion. (S)-Dihydroorotate:oxygen oxidoreductase, encoded by URA9 [KLMA_30480].
- 5,6-dihydrothymine + H2O => 3-ureidoisobutyrate in the cytoplasm. 5,6-Dihydrothymine amidohydrolase (EC 3.5.2.2), encoded by PYD2 [KLMA_60002].
- 5,6-dihydrouracil + H2O => 3-ureidopropionate in the cytoplasm. 5,6-Dihydrouracil amidohydrolase (EC 3.5.2.2), encoded by PYD2 [KLMA_60002].
- H2O + UDP => H+ + phosphate + UMP in the cytoplasm. UDP phosphohydrolase (EC 3.6.1.5, 3.6.1.6), encoded by GDA1 [KLMA_30281] or YND1 [KLMA_50381].
- ATP + UMP => ADP + UDP in the cytoplasm. ATP:UMP phosphotransferase (EC 2.7.4.4, 2.7.4.14, 2.7.4.22), encoded by KLMA_40365.
- H2O + UMP => phosphate + uridine in the cytoplasm. Uridine 5'-monophosphate phosphohydrolase (EC 3.1.3.5), encoded by ISN1 [KLMA_30643] or SDT1 [KLMA_30679].
- ATP + uridine => ADP + H+ + UMP in the cytoplasm. ATP:uridine 5'-phosphotransferase (EC 2.7.1.48), encoded by DAS2 [KLMA_50229] or URK1 [KLMA_60464].
- diphosphate + UMP => PRPP + uracil in the cytoplasm. UMP:diphosphate phospho-alpha-D-ribosyltransferase (EC 2.4.2.9), encoded by FUR1 [KLMA_10735].
- diphosphate + orotidine 5-(dihydrogen phosphate) <=> orotate + PRPP in the cytoplasm. Orotidine-5'-phosphate:diphosphate phospho-alpha-D-ribosyl-transferase (EC 2.4.2.10), encoded by URA3 [KLMA_10731] or URA5 [KLMA_10587].
- (S)-dihydroorotate + fumarate <=> orotate + succinate in the cytoplasm. (S)-Dihydroorotate:oxygen oxidoreductase, encoded by URA1 [KLMA_10832] or URA9 [KLMA_30480].
- H2O + pseudouridine 5-phosphate <=> D-ribose 5-phosphate + uracil in the cytoplasm. uracil hydro-lyase (adding D-ribose 5-phosphate;pseudouridine-5'-phosphate-forming) (EC 4.2.1.70), encoded by DEG1 [KLMA_70448].
- uridine + UTP => H+ + UDP + UMP in the cytoplasm. UTP:uridine 5'-phosphotransferase (EC 2.7.1.48), encoded by DAS2 [KLMA_50229] or URK1 [KLMA_60464].
- GTP + uridine => GDP + 2 H+ + UMP in the cytoplasm. GTP:uridine 5'-phosphotransferase (EC 2.7.1.48), encoded by DAS2 [KLMA_50229] or URK1 [KLMA_60464].
- ITP + uridine => H+ + IDP + UMP in the cytoplasm. ITP:uridine 5'-phosphotransferase (EC 2.7.1.48), encoded by DAS2 [KLMA_50229] or URK1 [KLMA_60464].
- H2O + uridine => D-ribose + uracil in the cytoplasm. Uridine ribohydrolase (EC 3.2.2.3), encoded by URH1 [KLMA_10297].
- dATP + uridine => dADP + H+ + UMP in the cytoplasm. dATP:uridine 5'-phosphotransferase (EC 2.7.1.48), encoded by DAS2 [KLMA_50229] or URK1 [KLMA_60464].
- dGTP + uridine => dGDP + 2 H+ + UMP in the cytoplasm. dGTP:uridine 5'-phosphotransferase (EC 2.7.1.48), encoded by DAS2 [KLMA_50229] or URK1 [KLMA_60464].
- dTTP + uridine => dTDP + 2 H+ + UMP in the cytoplasm. dTTP:uridine 5'-phosphotransferase (EC 2.7.1.48), encoded by DAS2 [KLMA_50229] or URK1 [KLMA_60464].
- dTDP + H+ + H2O => dTMP + phosphate in the cytoplasm. dTDP phosphohydrolase (EC 3.6.1.5), encoded by YND1 [KLMA_50381].
- dTMP + H2O => 2 H+ + phosphate + thymidine in the cytoplasm. Thymidylate 5'-phosphohydrolase (EC 3.1.3.5, 3.1.3.35), encoded by ISN1 [KLMA_30643] or SDT1 [KLMA_30679].
- ATP + dTMP => ADP + dTDP + 2 H+ in the cytoplasm. ATP:dTMP phosphotransferase (EC 2.7.4.9, 2.7.4.12), encoded by CDC8 [KLMA_50226].
- ATP + dTDP + H+ => ADP + dTTP in the cytoplasm. ATP:dTDP phosphotransferase (EC 2.7.4.6), encoded by NDK1 [KLMA_10663].
- dTTP + H2O => dTDP + 2 H+ + phosphate in the cytoplasm. dTTP nucleotidohydrolase (EC 3.6.1.5, 3.6.1.39), encoded by YND1 [KLMA_50381].
- cytidine + dTTP => CMP + dTDP + 2 H+ in the cytoplasm. dTTP:cytidine 5'-phosphotransferase (EC 2.7.1.48), encoded by DAS2 [KLMA_50229] or URK1 [KLMA_60464].
- dCTP + uridine => dCDP + 2 H+ + UMP in the cytoplasm. dCTP:uridine 5'-phosphotransferase (EC 2.7.1.48), encoded by DAS2 [KLMA_50229] or URK1 [KLMA_60464].
- ATP + dCMP <=> ADP + dCDP in the cytoplasm. ATP:dCMP phosphotransferase (EC 2.7.4.14), encoded by KLMA_40365.
- ATP + dCDP + H+ <=> ADP + dCTP in the cytoplasm. ATP:dCDP phosphotransferase (EC 2.7.4.6), encoded by NDK1 [KLMA_10663].
- cytidine + dCTP => CMP + dCDP + 2 H+ in the cytoplasm. dCTP:cytidine 5'-phosphotransferase (EC 2.7.1.48), encoded by DAS2 [KLMA_50229] or URK1 [KLMA_60464].
- dUTP + uridine => dUDP + 2 H+ + UMP in the cytoplasm. dUTP:uridine 5'-phosphotransferase (EC 2.7.1.48), encoded by DAS2 [KLMA_50229] or URK1 [KLMA_60464].
- ATP + UDP <=> ADP + UTP in the cytoplasm. ATP:UDP phosphotransferase (EC 2.7.4.6), encoded by NDK1 [KLMA_10663].
- H2O + UTP => H+ + phosphate + UDP in the cytoplasm. UTP phosphohydrolase (EC 3.6.1.5, 3.6.1.39), encoded by YND1 [KLMA_50381].
- cytidine + UTP => CMP + H+ + UDP in the cytoplasm. UTP:cytidine 5'-phosphotransferase (EC 2.7.1.48), encoded by DAS2 [KLMA_50229] or URK1 [KLMA_60464].
- ammonium + ATP + UTP => ADP + CTP + 2 H+ + phosphate in the cytoplasm. UTP:ammonia ligase (ADP-forming) (EC 6.3.4.2), encoded by URA7 [KLMA_70086].
- CTP + H2O => CDP + H+ + phosphate in the cytoplasm. CTP phosphohydrolase (EC 3.6.1.5), encoded by YND1 [KLMA_50381].
- CDP + H2O => CMP + H+ + phosphate in the cytoplasm. CDP phosphohydrolase (EC 3.6.1.5), encoded by YND1 [KLMA_50381].
- CDP + TRX1 => dCDP + H2O + TRX1 disulphide in the cytoplasm. 2'-Deoxycytidine diphosphate:oxidized-thioredoxin 2'-oxidoreductase (EC 1.17.4.1), encoded by RNR1 [KLMA_50048] or RNR1 [KLMA_70170] or RNR2 [KLMA_30199].
- H+ + NADPH + TRX1 disulphide => NADP(+) + TRX1 in the cytoplasm. NADPH:oxidized-thioredoxin oxidoreductase (EC 1.8.1.9), encoded by (TRR1 [KLMA_10682] and TRX2 [KLMA_60077]) or TRR1 [KLMA_10682].
- CTP + H+ + TRX1 => dCTP + H2O + TRX1 disulphide in the cytoplasm. 2'-Deoxyuridine 5'-triphosphate:oxydized-thioredoxin 2'-oxidoreductase (EC 1.17.4.2), encoded by TRX2 [KLMA_60077].
- dUTP + H2O + TRX1 disulphide <=> H+ + TRX1 + UTP in the cytoplasm. 2'-Deoxyuridine 5'-triphosphate:oxydized-thioredoxin 2'-oxidoreductase (EC 1.17.4.2), encoded by TRX2 [KLMA_60077].
- ATP + H2O + L-glutamine + UTP => ADP + CTP + 2 H+ + L-glutamate + phosphate in the cytoplasm. UTP:L-glutamine amido-ligase (ADP-forming) (EC 6.3.4.2), encoded by URA7 [KLMA_70086].
- H2O + UTP => diphosphate + H+ + UMP in the cytoplasm. Uridine triphosphate pyrophosphohydrolase (EC 3.6.1.8, 3.6.1.19), encoded by GDA1 [KLMA_30281] or HAM1 [KLMA_30042] or YND1 [KLMA_50381].
- ATP + UDP <=> ADP + UTP in the mitochondrion. ATP:UDP phosphotransferase (EC 2.7.4.6), encoded by NDK1 [KLMA_10663].
- ATP + UMP => ADP + UDP in the mitochondrion. ATP:UMP phosphotransferase (EC 2.7.4.4, 2.7.4.14, 2.7.4.22), encoded by KLMA_40365.
- H2O + UDP-D-glucose => D-glucose 1-phosphate + 2 H+ + UMP in the cytoplasm. UDP-glucose glucophosphohydrolase (EC 3.6.1.8, 3.6.1.9, 3.6.1.45), encoded by NPP1 [KLMA_10559].
- CMP + H2O => cytidine + phosphate in the cytoplasm. Cytidine-5'-monophosphate phosphohydrolase (EC 3.1.3.5), encoded by ISN1 [KLMA_30643] or SDT1 [KLMA_30679].
- ATP + cytidine => ADP + CMP + H+ in the cytoplasm. ATP:cytidine 5'-phosphotransferase (EC 2.7.1.48), encoded by DAS2 [KLMA_50229] or URK1 [KLMA_60464].
- cytidine + GTP => CMP + GDP + 2 H+ in the cytoplasm. GTP:cytidine 5'-phosphotransferase (EC 2.7.1.48), encoded by DAS2 [KLMA_50229] or URK1 [KLMA_60464].
- cytidine + ITP => CMP + H+ + IDP in the cytoplasm. ITP:cytidine 5'-phosphotransferase (EC 2.7.1.48), encoded by DAS2 [KLMA_50229] or URK1 [KLMA_60464].
- cytidine + dATP => CMP + dADP + H+ in the cytoplasm. dATP:cytidine 5'-phosphotransferase (EC 2.7.1.48), encoded by DAS2 [KLMA_50229] or URK1 [KLMA_60464].
- cytidine + H+ + H2O => ammonium + uridine in the cytoplasm. Cytidine aminohydrolase (EC 3.5.4.5), encoded by CDD1 [KLMA_50565].
- cytidine + dGTP => CMP + dGDP + 2 H+ in the cytoplasm. dGTP:cytidine 5'-phosphotransferase (EC 2.7.1.48), encoded by DAS2 [KLMA_50229] or URK1 [KLMA_60464].
- cytidine + dUTP => CMP + dUDP + 2 H+ in the cytoplasm. dUTP:cytidine 5'-phosphotransferase (EC 2.7.1.48), encoded by DAS2 [KLMA_50229] or URK1 [KLMA_60464].
- 2 ATP + bicarbonate + H2O + L-glutamine => 2 ADP + carbamoyl phosphate + 2 H+ + L-glutamate + phosphate in the cytoplasm. hydrogen-carbonate:L-glutamine amido-ligase (ADP-forming, carbamate-phosphorylating) (EC 6.3.5.5), encoded by (CPA1 [KLMA_60286] and CPA2 [KLMA_80178]) or URA2 [KLMA_60037].
- carbamoyl phosphate + L-aspartate => H+ + N-carbamoyl-L-aspartate + phosphate in the cytoplasm. carbamoyl-phosphate:L-aspartate carbamoyltransferase (EC 2.1.3.2), encoded by CPA1 [KLMA_60286] or CPA2 [KLMA_80178] or URA2 [KLMA_60037].
- (S)-dihydroorotate + H2O <=> H+ + N-carbamoyl-L-aspartate in the cytoplasm. (S)-dihydroorotate amidohydrolase (EC 3.5.2.3), encoded by CPA1 [KLMA_60286] or CPA2 [KLMA_80178] or URA2 [KLMA_60037] or URA4 [KLMA_10633].
- 2 ATP + bicarbonate + H2O + L-glutamine => 2 ADP + carbamoyl phosphate + 2 H+ + L-glutamate + phosphate in the mitochondrion. hydrogen-carbonate:L-glutamine amido-ligase (ADP-forming, carbamate-phosphorylating) (EC 6.3.5.5), encoded by (CPA1 [KLMA_60286] and CPA2 [KLMA_80178]) or URA2 [KLMA_60037].
- H+ + orotidine 5-(dihydrogen phosphate) => CO2 + UMP in the cytoplasm. orotidine-5'-phosphate carboxy-lyase (UMP-forming) (EC 4.1.1.23), encoded by URA3 [KLMA_10731].
- cytosine + H+ + H2O => ammonium + uracil in the cytoplasm. Cytosine aminohydrolase (EC 3.5.4.1), encoded by FCY1 [KLMA_80334].
- H+ + NADPH + TRX1 disulphide => NADP(+) + TRX1 in the mitochondrion. NADPH:oxidized-thioredoxin oxidoreductase (EC 1.8.1.9), encoded by TRX3 [KLMA_20243] and GLR1 [KLMA_10787].
- ATP + dTDP + H+ => ADP + dTTP in the mitochondrion. ATP:dTDP phosphotransferase (EC 2.7.4.6), encoded by NDK1 [KLMA_10663].
- dUTP + H2O => diphosphate + dUMP + 2 H+ in the cytoplasm. dUTP nucleotidohydrolase (EC 3.6.1.19, 3.6.1.23), encoded by DUT1 [KLMA_50459].
- ATP + dUMP => ADP + dUDP in the cytoplasm. ATP:dUMP phosphotransferase (EC 2.7.4.4, 2.7.4.9), encoded by CDC8 [KLMA_50226].
- 5,10-methylenetetrahydrofolate + dUMP + 2 H+ => dihydrofolic acid + dTMP in the cytoplasm. 5,10-Methylenetetrahydrofolate:dUMP C-methyltransferase (EC 2.1.1.45), encoded by CDC21 [KLMA_10414].
- dUMP + H2O => 2'-deoxyuridine + phosphate in the cytoplasm. 2'-Deoxyuridine 5'-monophosphate phosphohydrolase (EC 3.1.3.5), encoded by ISN1 [KLMA_30643] or SDT1 [KLMA_30679].
- 2'-deoxyuridine + phosphate => 2-deoxy-D-ribose 1-phosphate + uracil in the cytoplasm. deoxyuridine:orthophosphate 2-deoxy-D-ribosyltransferase; (EC 2.4.2.1, 2.4.2.4, 2.4.2.23), encoded by PNP1 [KLMA_70249].
- dCMP + H+ + H2O => ammonium + dUMP in the cytoplasm. dCMP aminohydrolase (EC 3.5.4.12), encoded by DCD1 [KLMA_20752].
- dCMP + H2O => deoxycytidine + phosphate in the cytoplasm. 2'-Deoxycytidine 5'-monophosphate phosphohydrolase (EC 3.1.3.5), encoded by ISN1 [KLMA_30643] or SDT1 [KLMA_30679].
- ATP + deoxycytidine => ADP + dCMP + H+ in the cytoplasm. ATP:deoxycitidine 5'-phosphotransferase (EC 2.7.1.74), encoded by URK1 [KLMA_60464].
- deoxycytidine + H+ + H2O => 2'-deoxyuridine + ammonium in the cytoplasm. Deoxycytidine aminohydrolase (EC 3.5.4.5, 3.5.4.14), encoded by CDD1 [KLMA_50565].